Biosynthesis of cofactors - Rahnella aquatilis HX2 (part 1 of 2)
KEGG pathway raa01240
Organism: Rahnella aquatilis HX2 (Prokaryotes > Bacteria > Enterobacteria > Rahnella)
Derived from the reference map by orthology, which does not show that the pathway is active here.
Class: Pathway map

## Heme biosynthesis, plants and bacteria, glutamate => heme (module M00121, complete in this genome)
1. L-Glutamate => L-Glutamyl-tRNA(Glu). tRNA(Glu) + L-Glutamate + ATP <=> L-Glutamyl-tRNA(Glu) + Diphosphate + AMP (R05578, EC 6.1.1.17). Catalysed by glutamyl-tRNA synthetase: gltX (Q7S_05370).
2. L-Glutamyl-tRNA(Glu) => (S)-4-Amino-5-oxopentanoate. L-Glutamyl-tRNA(Glu) + NADPH + H+ <=> (S)-4-Amino-5-oxopentanoate + tRNA(Glu) + NADP+ (R04109, EC 1.2.1.70). Catalysed by glutamyl-tRNA reductase: hemA (Q7S_11520).
3. (S)-4-Amino-5-oxopentanoate => 5-Aminolevulinate. 5-Aminolevulinate <=> (S)-4-Amino-5-oxopentanoate (R02272, EC 5.4.3.8). Catalysed by glutamate-1-semialdehyde 2,1-aminomutase: Q7S_18390.
4. 5-Aminolevulinate => Porphobilinogen. 2 5-Aminolevulinate <=> Porphobilinogen + 2 H2O (R00036, EC 4.2.1.24). Catalysed by porphobilinogen synthase: Q7S_13625.
5. Porphobilinogen => Hydroxymethylbilane. 4 Porphobilinogen + H2O <=> Hydroxymethylbilane + 4 Ammonia (R00084, EC 2.5.1.61). Catalysed by hydroxymethylbilane synthase: hemC (Q7S_21595).
6. Hydroxymethylbilane => Uroporphyrinogen III. Hydroxymethylbilane <=> Uroporphyrinogen III + H2O (R03165, EC 4.2.1.75). Catalysed by uroporphyrinogen-III synthase: hemD (Q7S_21600).
7. Uroporphyrinogen III => Coproporphyrinogen III. Uroporphyrinogen III <=> Coproporphyrinogen III + 4 CO2 (R03197, EC 4.1.1.37). Catalysed by uroporphyrinogen decarboxylase: hemE (Q7S_20950).
8. Coproporphyrinogen III => Protoporphyrinogen IX. Coproporphyrinogen III + Oxygen <=> Protoporphyrinogen IX + 2 CO2 + 2 H2O (R03220, EC 1.3.3.3). Catalysed by coproporphyrinogen III oxidase: Q7S_05225. Alternatively: Coproporphyrinogen III + 2 S-Adenosyl-L-methionine <=> Protoporphyrinogen IX + 2 CO2 + 2 L-Methionine + 2 5'-Deoxyadenosine (R06895, EC 1.3.98.3). Catalysed by oxygen-independent coproporphyrinogen III oxidase: Q7S_22280.
9. Protoporphyrinogen IX => Protoporphyrin. Protoporphyrinogen IX + 3 Quinone <=> Protoporphyrin + 3 Hydroquinone (R09489, EC 1.3.5.3). Catalysed by menaquinone-dependent protoporphyrinogen oxidase: hemG (Q7S_21060). Alternatively: Protoporphyrinogen IX + 3 Acceptor <=> Protoporphyrin + 3 Reduced acceptor (R12605, EC 1.3.99.-). Catalysed by protoporphyrinogen IX oxidase: Q7S_11910.
10. Protoporphyrin => Heme. Protoporphyrin + Fe2+ <=> Heme + 2 H+ (R00310, EC 4.98.1.1). Catalysed by protoporphyrin/coproporphyrin ferrochelatase: hemH (Q7S_16670).

## Riboflavin biosynthesis, plants and bacteria, GTP => riboflavin/FMN/FAD (module M00125, complete in this genome)
1. GTP => 2,5-Diamino-6-(5-phospho-D-ribosylamino)pyrimidin-4(3H)-one. GTP + 4 H2O <=> Formate + 2,5-Diamino-6-(5-phospho-D-ribosylamino)pyrimidin-4(3H)-one + 2 Orthophosphate (R00425, EC 3.5.4.25). Catalysed by GTP cyclohydrolase II: ribA (Q7S_12955).
2. 2,5-Diamino-6-(5-phospho-D-ribosylamino)pyrimidin-4(3H)-one => 5-Amino-6-(5'-phosphoribosylamino)uracil. 2,5-Diamino-6-(5-phospho-D-ribosylamino)pyrimidin-4(3H)-one + H2O <=> 5-Amino-6-(5'-phosphoribosylamino)uracil + Ammonia (R03459, EC 3.5.4.26). Catalysed by diaminohydroxyphosphoribosylaminopyrimidine deaminase / 5-amino-6-(5-phosphoribosylamino)uracil reductase: ribD (Q7S_17010).
3. 5-Amino-6-(5'-phosphoribosylamino)uracil => 5-Amino-6-(5'-phospho-D-ribitylamino)uracil. 5-Amino-6-(5'-phospho-D-ribitylamino)uracil + NADP+ <=> 5-Amino-6-(5'-phosphoribosylamino)uracil + NADPH + H+ (R03458, EC 1.1.1.193). Catalysed by diaminohydroxyphosphoribosylaminopyrimidine deaminase / 5-amino-6-(5-phosphoribosylamino)uracil reductase: ribD.
4. 5-Amino-6-(5'-phospho-D-ribitylamino)uracil => 5-Amino-6-(1-D-ribitylamino)uracil. 5-Amino-6-(5'-phospho-D-ribitylamino)uracil + H2O <=> 5-Amino-6-(1-D-ribitylamino)uracil + Orthophosphate (R07280, EC 3.1.3.104). Catalysed by FMN hydrolase / 5-amino-6-(5-phospho-D-ribitylamino)uracil phosphatase: Q7S_25236; FMN hydrolase / 5-amino-6-(5-phospho-D-ribitylamino)uracil phosphatase: Q7S_21565.
5. New starting compound: D-Ribulose 5-phosphate => L-3,4-Dihydroxybutan-2-one 4-phosphate. D-Ribulose 5-phosphate <=> L-3,4-Dihydroxybutan-2-one 4-phosphate + Formate (R07281, EC 4.1.99.12). Catalysed by 3,4-dihydroxy 2-butanone 4-phosphate synthase: ribB (Q7S_02850).
6. 5-Amino-6-(1-D-ribitylamino)uracil + L-3,4-Dihydroxybutan-2-one 4-phosphate => 6,7-Dimethyl-8-(D-ribityl)lumazine. 5-Amino-6-(1-D-ribitylamino)uracil + L-3,4-Dihydroxybutan-2-one 4-phosphate <=> 6,7-Dimethyl-8-(D-ribityl)lumazine + 2 H2O + Orthophosphate (R04457, EC 2.5.1.78). Catalysed by 6,7-dimethyl-8-ribityllumazine synthase: ribH (Q7S_17005).
7. 6,7-Dimethyl-8-(D-ribityl)lumazine => Riboflavin. 2 6,7-Dimethyl-8-(D-ribityl)lumazine <=> Riboflavin + 5-Amino-6-(1-D-ribitylamino)uracil (R00066, EC 2.5.1.9). Catalysed by riboflavin synthase: Q7S_13885.
8. Riboflavin => FMN. ATP + Riboflavin <=> ADP + FMN (R00549, EC 2.7.1.26). Catalysed by riboflavin kinase / FMN adenylyltransferase: Q7S_19275.
9. FMN => FAD. ATP + FMN <=> Diphosphate + FAD (R00161, EC 2.7.7.2). Catalysed by riboflavin kinase / FMN adenylyltransferase: Q7S_19275.

## Menaquinone biosynthesis, chorismate (+ polyprenyl-PP) => menaquinol (module M00116, complete in this genome)
1. Chorismate <=> Isochorismate (R01717, EC 5.4.4.2). Catalysed by menaquinone-specific isochorismate synthase: Q7S_06130.
2. Isochorismate => 2-Succinyl-5-enolpyruvyl-6-hydroxy-3-cyclohexene-1-carboxylate. Isochorismate + 2-Oxoglutarate <=> 2-Succinyl-5-enolpyruvyl-6-hydroxy-3-cyclohexene-1-carboxylate + CO2 (R08165, EC 2.2.1.9). Catalysed by 2-succinyl-5-enolpyruvyl-6-hydroxy-3-cyclohexene-1-carboxylate synthase: Q7S_06135.
3. 2-Succinyl-5-enolpyruvyl-6-hydroxy-3-cyclohexene-1-carboxylate => (1R,6R)-6-Hydroxy-2-succinylcyclohexa-2,4-diene-1-carboxylate. 2-Succinyl-5-enolpyruvyl-6-hydroxy-3-cyclohexene-1-carboxylate <=> (1R,6R)-6-Hydroxy-2-succinylcyclohexa-2,4-diene-1-carboxylate + Pyruvate (R08166, EC 4.2.99.20). Catalysed by 2-succinyl-6-hydroxy-2,4-cyclohexadiene-1-carboxylate synthase: Q7S_06140.
4. (1R,6R)-6-Hydroxy-2-succinylcyclohexa-2,4-diene-1-carboxylate => 2-Succinylbenzoate. 2-Succinylbenzoate + H2O <=> (1R,6R)-6-Hydroxy-2-succinylcyclohexa-2,4-diene-1-carboxylate (R04031, EC 4.2.1.113). Catalysed by o-succinylbenzoate synthase: Q7S_06150.
5. 2-Succinylbenzoate => 2-Succinylbenzoyl-CoA. ATP + 2-Succinylbenzoate + CoA <=> AMP + Diphosphate + 2-Succinylbenzoyl-CoA (R04030, EC 6.2.1.26). Catalysed by o-succinylbenzoate---CoA ligase: Q7S_06155.
6. 2-Succinylbenzoyl-CoA => 1,4-Dihydroxy-2-naphthoyl-CoA. 2-Succinylbenzoyl-CoA <=> 1,4-Dihydroxy-2-naphthoyl-CoA + H2O (R07263, EC 4.1.3.36). Catalysed by naphthoate synthase: Q7S_06145.
7. 1,4-Dihydroxy-2-naphthoyl-CoA => 1,4-Dihydroxy-2-naphthoate. 1,4-Dihydroxy-2-naphthoyl-CoA + H2O <=> 1,4-Dihydroxy-2-naphthoate + CoA (R07262, EC 3.1.2.28). Catalysed by 1,4-dihydroxy-2-naphthoyl-CoA hydrolase: Q7S_13955.
8. 1,4-Dihydroxy-2-naphthoate + all-trans-Polyprenyl diphosphate => Demethylmenaquinol. all-trans-Polyprenyl diphosphate + 1,4-Dihydroxy-2-naphthoate <=> Demethylmenaquinol + Diphosphate + CO2 (R10757, EC 2.5.1.74). Catalysed by 1,4-dihydroxy-2-naphthoate polyprenyltransferase: Q7S_21910.
9. Demethylmenaquinol => Menaquinol. Demethylmenaquinol + S-Adenosyl-L-methionine <=> Menaquinol + S-Adenosyl-L-homocysteine (R09736, EC 2.1.1.163). Catalysed by demethylmenaquinone methyltransferase / 2-methoxy-6-polyprenyl-1,4-benzoquinol methylase: ubiE (Q7S_21145).

## Ubiquinone biosynthesis, prokaryotes, chorismate (+ polyprenyl-PP) => ubiquinol (module M00117, complete in this genome)
1. Chorismate <=> 4-Hydroxybenzoate. 4-Hydroxybenzoate + Pyruvate <=> Chorismate (R01302, EC 4.1.3.40). Catalysed by chorismate lyase: ubiC (Q7S_20820).
2. 4-Hydroxybenzoate + all-trans-Polyprenyl diphosphate => 4-Hydroxy-3-polyprenylbenzoate. all-trans-Polyprenyl diphosphate + 4-Hydroxybenzoate <=> 4-Hydroxy-3-polyprenylbenzoate + Diphosphate (R05000, EC 2.5.1.39). Catalysed by 4-hydroxybenzoate polyprenyltransferase: ubiA (Q7S_20815).
3. 4-Hydroxy-3-polyprenylbenzoate => 2-Polyprenylphenol. 2-Polyprenylphenol + CO2 <=> 4-Hydroxy-3-polyprenylbenzoate (R04985, EC 4.1.1.98). Catalysed by 4-hydroxy-3-polyprenylbenzoate decarboxylase: Q7S_21100; flavin prenyltransferase: Q7S_05925.
4. 2-Polyprenylphenol => 2-Polyprenyl-6-hydroxyphenol. 2-Polyprenylphenol + NADPH + H+ + Oxygen <=> 2-Polyprenyl-6-hydroxyphenol + NADP+ + H2O (R08768, EC 1.14.13.240). Catalysed by 2-polyprenylphenol 6-hydroxylase: Q7S_17620.
5. 2-Polyprenyl-6-hydroxyphenol => 2-Polyprenyl-6-methoxyphenol. 2-Polyprenyl-6-hydroxyphenol + S-Adenosyl-L-methionine <=> 2-Polyprenyl-6-methoxyphenol + S-Adenosyl-L-homocysteine (R08769, EC 2.1.1.222). Catalysed by 2-polyprenyl-6-hydroxyphenyl methylase / 3-demethylubiquinone-9 3-methyltransferase: Q7S_06195.
6. 2-Polyprenyl-6-methoxyphenol => 2-Methoxy-6-all-trans-polyprenyl-1,4-benzoquinol. 2-Polyprenyl-6-methoxyphenol + Oxygen <=> 2-Methoxy-6-all-trans-polyprenyl-1,4-benzoquinol + H2O (R12658, EC 1.14.13.-). Catalysed by 2-octaprenyl-6-methoxyphenol hydroxylase: Q7S_17625.
7. 2-Methoxy-6-all-trans-polyprenyl-1,4-benzoquinol => 5-Methoxy-2-methyl-3-(all-trans-polyprenyl)benzene-1,4-diol. S-Adenosyl-L-methionine + 2-Methoxy-6-all-trans-polyprenyl-1,4-benzoquinol <=> S-Adenosyl-L-homocysteine + 5-Methoxy-2-methyl-3-(all-trans-polyprenyl)benzene-1,4-diol (R09737, EC 2.1.1.201). Catalysed by demethylmenaquinone methyltransferase / 2-methoxy-6-polyprenyl-1,4-benzoquinol methylase: ubiE.
8. 5-Methoxy-2-methyl-3-(all-trans-polyprenyl)benzene-1,4-diol => 3-Demethylubiquinol. 5-Methoxy-2-methyl-3-(all-trans-polyprenyl)benzene-1,4-diol + Reduced acceptor + Oxygen <=> 3-Demethylubiquinol + Acceptor + H2O (R12067, EC 1.14.99.60). Catalysed by 3-demethoxyubiquinol 3-hydroxylase: ubiF (Q7S_16085).
9. 3-Demethylubiquinol => Ubiquinol. S-Adenosyl-L-methionine + 3-Demethylubiquinol <=> S-Adenosyl-L-homocysteine + Ubiquinol (R12657, EC 2.1.1.64). Catalysed by 2-polyprenyl-6-hydroxyphenyl methylase / 3-demethylubiquinone-9 3-methyltransferase: Q7S_06195.

## Tetrahydrofolate biosynthesis, GTP => THF (module M00126, complete in this genome)
1. GTP => Formamidopyrimidine nucleoside triphosphate. GTP + H2O <=> Formamidopyrimidine nucleoside triphosphate (R00428, EC 3.5.4.16). Catalysed by GTP cyclohydrolase IA: folE (Q7S_06825).
2. Formamidopyrimidine nucleoside triphosphate => 2,5-Diaminopyrimidine nucleoside triphosphate. Formamidopyrimidine nucleoside triphosphate + H2O <=> 2,5-Diaminopyrimidine nucleoside triphosphate + Formate (R05046, EC 3.5.4.16). Catalysed by GTP cyclohydrolase IA: folE.
3. 2,5-Diaminopyrimidine nucleoside triphosphate <=> 2,5-Diamino-6-(5'-triphosphoryl-3',4'-trihydroxy-2'-oxopentyl)-amino-4-oxopyrimidine (R05048, EC 3.5.4.16). Catalysed by GTP cyclohydrolase IA: folE.
4. 2,5-Diamino-6-(5'-triphosphoryl-3',4'-trihydroxy-2'-oxopentyl)-amino-4-oxopyrimidine => 7,8-Dihydroneopterin 3'-triphosphate. 7,8-Dihydroneopterin 3'-triphosphate + H2O <=> 2,5-Diamino-6-(5'-triphosphoryl-3',4'-trihydroxy-2'-oxopentyl)-amino-4-oxopyrimidine (R04639, EC 3.5.4.16). Catalysed by GTP cyclohydrolase IA: folE.
5. 7,8-Dihydroneopterin 3'-triphosphate => Dihydroneopterin phosphate. 7,8-Dihydroneopterin 3'-triphosphate + H2O <=> Dihydroneopterin phosphate + Diphosphate (R04638, EC 3.6.1.67). Catalysed by dihydroneopterin triphosphate diphosphatase: nudB (Q7S_08355).
6. Dihydroneopterin phosphate => 7,8-Dihydroneopterin. Reaction R04621. No gene is listed for this step.
* Alternative to steps 5-6: 7,8-Dihydroneopterin 3'-triphosphate => 7,8-Dihydroneopterin. 7,8-Dihydroneopterin 3'-triphosphate + 3 H2O <=> 7,8-Dihydroneopterin + 3 Orthophosphate (R04620, EC 3.1.3.1). Catalysed by alkaline phosphatase: Q7S_09955.
7. 7,8-Dihydroneopterin => 6-(Hydroxymethyl)-7,8-dihydropterin. 7,8-Dihydroneopterin <=> Glycolaldehyde + 6-(Hydroxymethyl)-7,8-dihydropterin (R03504, EC 4.1.2.25). Catalysed by 7,8-dihydroneopterin aldolase/epimerase/oxygenase: folB (Q7S_02800).
8. 6-(Hydroxymethyl)-7,8-dihydropterin => 6-Hydroxymethyl-7,8-dihydropterin diphosphate. ATP + 6-(Hydroxymethyl)-7,8-dihydropterin <=> AMP + 6-Hydroxymethyl-7,8-dihydropterin diphosphate (R03503, EC 2.7.6.3). Catalysed by 2-amino-4-hydroxy-6-hydroxymethyldihydropteridine diphosphokinase: Q7S_18450.
9. From the product of step 7: 6-(Hydroxymethyl)-7,8-dihydropterin => Dihydropteroate. 6-(Hydroxymethyl)-7,8-dihydropterin + 4-Aminobenzoate <=> Dihydropteroate + H2O (R03066, EC 2.5.1.15). Catalysed by dihydropteroate synthase: folP (Q7S_02395).
10. From the product of step 8: 6-Hydroxymethyl-7,8-dihydropterin diphosphate => Dihydropteroate. 6-Hydroxymethyl-7,8-dihydropterin diphosphate + 4-Aminobenzoate <=> Diphosphate + Dihydropteroate (R03067, EC 2.5.1.15). Catalysed by dihydropteroate synthase: folP.
11. Dihydropteroate => Dihydrofolate. ATP + Dihydropteroate + L-Glutamate <=> ADP + Orthophosphate + Dihydrofolate (R02237, EC 6.3.2.12, 6.3.2.17). Catalysed by dihydrofolate synthase / folylpolyglutamate synthase: Q7S_05905.
12. Dihydrofolate <=> Tetrahydrofolate. Tetrahydrofolate + NAD+ <=> Dihydrofolate + NADH + H+ (R00936, EC 1.5.1.3). Catalysed by dihydrofolate reductase: folA (Q7S_19195). Alternatively: Tetrahydrofolate + NADP+ <=> Dihydrofolate + NADPH + H+ (R00939, EC 1.5.1.3). Catalysed by dihydrofolate reductase: folA.

## Thiamine biosynthesis, prokaryotes, AIR (+ DXP/tyrosine) => TMP/TPP (module M00127, complete in this genome)
1. Sulfur-carrier protein => Adenylyl-[sulfur-carrier protein]. Sulfur-carrier protein + ATP <=> Adenylyl-[sulfur-carrier protein] + Diphosphate (R07459, EC 2.7.7.73). Catalysed by sulfur carrier protein ThiS adenylyltransferase: Q7S_20975.
2. Adenylyl-[sulfur-carrier protein] => Thiocarboxy-[sulfur-carrier protein]. [Enzyme]-S-sulfanylcysteine + Adenylyl-[sulfur-carrier protein] + Reduced acceptor <=> AMP + Thiocarboxy-[sulfur-carrier protein] + [Enzyme]-cysteine + Acceptor (R07461, EC 2.8.1.4). Catalysed by tRNA uracil 4-sulfurtransferase: Q7S_16965.
3. New starting compound: L-Tyrosine => Iminoglycine. L-Tyrosine + S-Adenosyl-L-methionine + Reduced acceptor <=> Iminoglycine + 4-Cresol + 5'-Deoxyadenosine + L-Methionine + Acceptor (R10246, EC 4.1.99.19). Catalysed by 2-iminoacetate synthase: thiH (Q7S_20990).
4. 1-Deoxy-D-xylulose 5-phosphate + Iminoglycine + Thiocarboxy-[sulfur-carrier protein] => 2-[(2R,5Z)-2-Carboxy-4-methylthiazol-5(2H)-ylidene]ethyl phosphate. 1-Deoxy-D-xylulose 5-phosphate + Iminoglycine + Thiocarboxy-[sulfur-carrier protein] <=> 2-[(2R,5Z)-2-Carboxy-4-methylthiazol-5(2H)-ylidene]ethyl phosphate + Sulfur-carrier protein + 2 H2O (R10247, EC 2.8.1.10). Catalysed by thiazole synthase: thiG (Q7S_20985).
5. 2-[(2R,5Z)-2-Carboxy-4-methylthiazol-5(2H)-ylidene]ethyl phosphate => 2-(2-Carboxy-4-methylthiazol-5-yl)ethyl phosphate. Reaction R09977. No gene is listed for this step.
6. New starting compound: Aminoimidazole ribotide => 4-Amino-2-methyl-5-(phosphooxymethyl)pyrimidine. Aminoimidazole ribotide + S-Adenosyl-L-methionine <=> 4-Amino-2-methyl-5-(phosphooxymethyl)pyrimidine + 5'-Deoxyadenosine + L-Methionine + Formate + CO (R03472, EC 4.1.99.17). Catalysed by phosphomethylpyrimidine synthase: Q7S_20965.
7. 4-Amino-2-methyl-5-(phosphooxymethyl)pyrimidine => 4-Amino-5-hydroxymethyl-2-methylpyrimidine diphosphate. ATP + 4-Amino-2-methyl-5-(phosphooxymethyl)pyrimidine <=> ADP + 4-Amino-5-hydroxymethyl-2-methylpyrimidine diphosphate (R04509, EC 2.7.4.7). Catalysed by hydroxymethylpyrimidine/phosphomethylpyrimidine kinase: Q7S_05090.
8. 4-Amino-5-hydroxymethyl-2-methylpyrimidine diphosphate + 2-(2-Carboxy-4-methylthiazol-5-yl)ethyl phosphate => Thiamin monophosphate. 4-Amino-5-hydroxymethyl-2-methylpyrimidine diphosphate + 2-(2-Carboxy-4-methylthiazol-5-yl)ethyl phosphate <=> Thiamin monophosphate + Diphosphate + CO2 (R10712, EC 2.5.1.3). Catalysed by thiamine-phosphate pyrophosphorylase: Q7S_20970.
9. Thiamin monophosphate => Thiamin diphosphate. ATP + Thiamin monophosphate <=> ADP + Thiamin diphosphate (R00617, EC 2.7.4.16). Catalysed by thiamine-monophosphate kinase: Q7S_16995.

## Siroheme biosynthesis, glutamyl-tRNA => siroheme (module M00846, complete in this genome)
1. L-Glutamyl-tRNA(Glu) => (S)-4-Amino-5-oxopentanoate. Reaction R04109 (hemA), as in step 2 of module M00121.
2. (S)-4-Amino-5-oxopentanoate => 5-Aminolevulinate. Reaction R02272 (Q7S_18390), as in step 3 of module M00121.
3. 5-Aminolevulinate => Porphobilinogen. Reaction R00036 (Q7S_13625), as in step 4 of module M00121.
4. Porphobilinogen => Hydroxymethylbilane. Reaction R00084 (hemC), as in step 5 of module M00121.
5. Hydroxymethylbilane => Uroporphyrinogen III. Reaction R03165 (hemD), as in step 6 of module M00121.
6. Uroporphyrinogen III => Precorrin 2. 2 S-Adenosyl-L-methionine + Uroporphyrinogen III <=> 2 S-Adenosyl-L-homocysteine + Precorrin 2 (R03194, EC 2.1.1.107). Catalysed by uroporphyrin-III C-methyltransferase / precorrin-2 dehydrogenase / sirohydrochlorin ferrochelatase: cysG (Q7S_01365), Q7S_03105; uroporphyrin-III C-methyltransferase: Q7S_12060; uroporphyrin-III C-methyltransferase: Q7S_21605.
7. Precorrin 2 => Sirohydrochlorin. Precorrin 2 + NAD+ <=> Sirohydrochlorin + NADH + H+ (R03947, EC 1.3.1.76). Catalysed by uroporphyrin-III C-methyltransferase / precorrin-2 dehydrogenase / sirohydrochlorin ferrochelatase: cysG, Q7S_03105.
8. Sirohydrochlorin => Siroheme. Siroheme + 2 H+ <=> Fe2+ + Sirohydrochlorin (R02864, EC 4.99.1.4). Catalysed by uroporphyrin-III C-methyltransferase / precorrin-2 dehydrogenase / sirohydrochlorin ferrochelatase: cysG, Q7S_03105.

## Ubiquinone biosynthesis, O2-independent, prokaryotes, chorismate (+ polyprenyl-PP) => ubiquinol (module M00989, complete in this genome)
1. Chorismate <=> 4-Hydroxybenzoate. Reaction R01302 (ubiC), as in step 1 of module M00117.
2. 4-Hydroxybenzoate + all-trans-Polyprenyl diphosphate => 4-Hydroxy-3-polyprenylbenzoate. Reaction R05000 (ubiA), as in step 2 of module M00117.
3. 4-Hydroxy-3-polyprenylbenzoate => 2-Polyprenylphenol. Reaction R04985 (Q7S_21100, Q7S_05925), as in step 3 of module M00117.
4. 2-Polyprenylphenol => 2-Polyprenyl-6-hydroxyphenol. 2-Polyprenylphenol + Prephenate + Acceptor <=> 2-Polyprenyl-6-hydroxyphenol + Phenylpyruvate + CO2 + Reduced acceptor (R13439, EC 1.97.1.15). Catalysed by 2-(all-trans-polyprenyl)phenol 6-hydroxylase (prephenate) UbiU: Q7S_02480; 2-(all-trans-polyprenyl)phenol 6-hydroxylase (prephenate) UbiV: Q7S_02475.
5. 2-Polyprenyl-6-hydroxyphenol => 2-Polyprenyl-6-methoxyphenol. Reaction R08769 (Q7S_06195), as in step 5 of module M00117.
6. 2-Polyprenyl-6-methoxyphenol => 2-Methoxy-6-all-trans-polyprenyl-1,4-benzoquinol. 2-Polyprenyl-6-methoxyphenol + Prephenate + Acceptor <=> 2-Methoxy-6-all-trans-polyprenyl-1,4-benzoquinol + Phenylpyruvate + CO2 + Reduced acceptor (R13440, EC 1.97.1.15). Catalysed by 2-(all-trans-polyprenyl)phenol 6-hydroxylase (prephenate) UbiU: Q7S_02480; 2-(all-trans-polyprenyl)phenol 6-hydroxylase (prephenate) UbiV: Q7S_02475.
7. 2-Methoxy-6-all-trans-polyprenyl-1,4-benzoquinol => 5-Methoxy-2-methyl-3-(all-trans-polyprenyl)benzene-1,4-diol. Reaction R09737 (ubiE), as in step 7 of module M00117.
8. 5-Methoxy-2-methyl-3-(all-trans-polyprenyl)benzene-1,4-diol => 3-Demethylubiquinol. 5-Methoxy-2-methyl-3-(all-trans-polyprenyl)benzene-1,4-diol + Prephenate + Acceptor <=> 3-Demethylubiquinol + Phenylpyruvate + CO2 + Reduced acceptor (R13441, EC 1.97.1.15). Catalysed by 2-(all-trans-polyprenyl)phenol 6-hydroxylase (prephenate) UbiU: Q7S_02480; 2-(all-trans-polyprenyl)phenol 6-hydroxylase (prephenate) UbiV: Q7S_02475.
9. 3-Demethylubiquinol => Ubiquinol. Reaction R12657 (Q7S_06195), as in step 9 of module M00117.

## De novo pyrimidine biosynthesis, glutamine (+ PRPP) => UMP (module M00051, complete in this genome)
1. L-Glutamine => Carbamoyl phosphate. 2 ATP + L-Glutamine + HCO3- + H2O <=> 2 ADP + Orthophosphate + L-Glutamate + Carbamoyl phosphate (R00575, EC 6.3.5.5). Catalysed by carbamoyl-phosphate synthase large subunit: carB (Q7S_19230); carbamoyl-phosphate synthase small subunit: Q7S_19235.
2. Carbamoyl phosphate => N-Carbamoyl-L-aspartate. Carbamoyl phosphate + L-Aspartate <=> Orthophosphate + N-Carbamoyl-L-aspartate (R01397, EC 2.1.3.2). Catalysed by aspartate carbamoyltransferase catalytic subunit: pyrB (Q7S_19810); aspartate carbamoyltransferase regulatory subunit: Q7S_19815.
3. N-Carbamoyl-L-aspartate => (S)-Dihydroorotate. (S)-Dihydroorotate + H2O <=> N-Carbamoyl-L-aspartate (R01993, EC 3.5.2.3). Catalysed by dihydroorotase: Q7S_14960, Q7S_20280.
4. (S)-Dihydroorotate => Orotate. (S)-Dihydroorotate + Quinone <=> Orotate + Hydroquinone (R01868, EC 1.3.5.2). Catalysed by dihydroorotate dehydrogenase: Q7S_07435.
5. Orotate + 5-Phospho-alpha-D-ribose 1-diphosphate => Orotidine 5'-phosphate. Orotidine 5'-phosphate + Diphosphate <=> Orotate + 5-Phospho-alpha-D-ribose 1-diphosphate (R01870, EC 2.4.2.10). Catalysed by orotate phosphoribosyltransferase: pyrE (Q7S_22160).
6. Orotidine 5'-phosphate => UMP. Orotidine 5'-phosphate <=> UMP + CO2 (R00965, EC 4.1.1.23). Catalysed by orotidine-5'-phosphate decarboxylase: Q7S_12930.

## Pyrimidine ribonucleotide biosynthesis, UMP => UDP/UTP,CDP/CTP (module M00052, complete in this genome)
1. UMP <=> UDP. ATP + UMP <=> ADP + UDP (R00158, EC 2.7.4.22). Catalysed by uridylate kinase: pyrH (Q7S_04075).
2. UDP <=> UTP. ATP + UDP <=> ADP + UTP (R00156, EC 2.7.4.6). Catalysed by nucleoside-diphosphate kinase: ndk (Q7S_04965).
3. UTP => CTP. ATP + UTP + Ammonia <=> ADP + Orthophosphate + CTP (R00571, EC 6.3.4.2). Catalysed by CTP synthase: pyrG (Q7S_03040), Q7S_04455, Q7S_08045. Alternatively: ATP + UTP + L-Glutamine + H2O <=> ADP + Orthophosphate + CTP + L-Glutamate (R00573, EC 6.3.4.2). Catalysed by CTP synthase: pyrG, Q7S_04455, Q7S_08045.
4. CTP <=> CDP. ATP + CDP <=> ADP + CTP (R00570, EC 2.7.4.6). Catalysed by nucleoside-diphosphate kinase: ndk.

## NAD biosynthesis, aspartate => quinolinate => NAD (module M00115, complete in this genome)
1. L-Aspartate => Iminoaspartate. L-Aspartate + Oxygen <=> Iminoaspartate + Hydrogen peroxide (R00481, EC 1.4.3.16). Catalysed by L-aspartate oxidase: Q7S_17330.
2. Iminoaspartate => Quinolinate. Quinolinate + 2 H2O + Orthophosphate <=> Iminoaspartate + Glycerone phosphate (R04292, EC 2.5.1.72). Catalysed by quinolinate synthase: Q7S_15800.
3. Quinolinate => Nicotinate D-ribonucleotide. Nicotinate D-ribonucleotide + Diphosphate + CO2 <=> Quinolinate + 5-Phospho-alpha-D-ribose 1-diphosphate (R03348, EC 2.4.2.19). Catalysed by nicotinate-nucleotide pyrophosphorylase (carboxylating): Q7S_18905.
4. Nicotinate D-ribonucleotide => Deamino-NAD+. ATP + Nicotinate D-ribonucleotide <=> Diphosphate + Deamino-NAD+ (R03005, EC 2.7.7.18). Catalysed by nicotinate-nucleotide adenylyltransferase: nadD (Q7S_16165).
5. Deamino-NAD+ => NAD+. ATP + Deamino-NAD+ + Ammonia <=> AMP + Diphosphate + NAD+ (R00189, EC 6.3.1.5). Catalysed by NAD+ synthase: nadE (Q7S_10290).

## Pantothenate biosynthesis, valine/L-aspartate => pantothenate (module M00119, complete in this genome)
1. L-Valine <=> 3-Methyl-2-oxobutanoic acid. L-Valine + 2-Oxoglutarate <=> 3-Methyl-2-oxobutanoic acid + L-Glutamate (R01214, EC 2.6.1.42). Catalysed by branched-chain amino acid aminotransferase: Q7S_21720.
